One subsystem of SRR9205777.asm1 (Gibbons-Lab/2021_microbiome_course_data), a genome-scale metabolic model of an organism or community that the file does not name: 44 reactions and 30 genes.
The model file names no subsystems; reactions are grouped by the subsystem or pathway that their identifiers have in BiGG, VMH, KEGG or MetaCyc, so a group may be only a fragment of its pathway.

reaction | equation | compartment | EC | gene rule | PMID
3-hydroxyacyl-[acyl-carrier-protein] dehydratase (n-C8:0) | (R)-3-Hydroxyoctanoyl-[acyl-carrier protein] -> H2O + Trans-Oct-2-enoyl-[acyl-carrier protein] | cytosol | 2.3.1.-, 2.3.1.85, 2.3.1.86, 4.2.1.58, 4.2.1.59, 4.2.1.61 | k141_38_193 | -
Enoyl-[acyl-carrier-protein] reductase (NADH) (n-C8:0) | H+ + NADH + Trans-Oct-2-enoyl-[acyl-carrier protein] -> NAD+ + Octanoyl-ACP (n-C8:0ACP) | cytosol | 2.3.1.- | k141_25_201 | -
Fatty-acyl-ACP hydrolase | H2O + Octanoyl-ACP (n-C8:0ACP) -> Acyl carrier protein + H+ + Octanoate (n-C8:0) | cytosol | 3.1.2.21 | - | -
Acyl-[acyl-carrier-protein] synthetase  (n-C14:1) | Acyl carrier protein + ATP + Tetradecenoate (n-C14:1) -> AMP + Diphosphate + Cis-tetradec-7-enoyl-[acyl-carrier protein] (n-C14:1) | cytosol | 6.2.1.20 | k141_17_65 or k141_71_71 or (k141_15_61 and k141_17_65) | -
Acyl-[acyl-carrier-protein] synthetase  (n-C16:1) | Acyl carrier protein + ATP + Hexadecenoate (n-C16:1) -> AMP + Cis-hexadec-9-enoyl-[acyl-carrier protein] (n-C16:1) + Diphosphate | cytosol | - | k141_17_65 or k141_71_71 or (k141_15_61 and k141_17_65) | -
Acyl-[acyl-carrier-protein] synthetase  (n-C12:0) | Acyl carrier protein + ATP + Dodecanoate (n-C12:0) -> AMP + Dodecanoyl-ACP (n-C12:0ACP) + Diphosphate | cytosol | 6.2.1. | k141_17_65 or k141_71_71 or (k141_15_61 and k141_17_65) | -
Acyl-[acyl-carrier-protein] synthetase  (n-C8:0) | Acyl carrier protein + ATP + Octanoate (n-C8:0) -> AMP + Octanoyl-ACP (n-C8:0ACP) + Diphosphate | cytosol | 6.2.1. | k141_17_65 or k141_71_71 or (k141_15_61 and k141_17_65) | -
D-alanine-D-alanine ligase (reversible) | 2 D-Alanine + ATP <-> ADP + D-Alanyl-D-alanine + H+ + Phosphate | cytosol | 6.3.2.4 | k141_31_106 or k141_56_22 | -
UDP-N-acetylmuramoyl-L-alanyl-D-glutamyl-meso-2,6-diaminopimeloyl-D-alanyl-D-alanine synthetase | D-Alanyl-D-alanine + ATP + UDP-N-acetylmuramoyl-L-alanyl-D-gamma-glutamyl-meso-2,6-diaminopimelate -> ADP + H+ + Phosphate + UDP-N-acetylmuramoyl-L-alanyl-D-glutamyl-meso-2,6-diaminopimeloyl-D-alanyl-D-alanine | cytosol | 6.3.2.10 | k141_31_67 | -
Phospho-N-acetylmuramoyl-pentapeptide-transferase (meso-2,6-diaminopimelate) | Undecaprenyl phosphate + UDP-N-acetylmuramoyl-L-alanyl-D-glutamyl-meso-2,6-diaminopimeloyl-D-alanyl-D-alanine -> Undecaprenyl-diphospho-N-acetylmuramoyl-L-alanyl-D-glutamyl-meso-2,6-diaminopimeloyl-D-alanyl-D-alanine + UMP | cytosol | 2.7.8.13 | k141_57_35 | -
UDP-N-acetylglucosamine-N-acetylmuramyl-(pentapeptide)pyrophosphoryl-undecaprenol N-acetylglucosamine transferase | UDP-N-acetyl-D-glucosamine + Undecaprenyl-diphospho-N-acetylmuramoyl-L-alanyl-D-glutamyl-meso-2,6-diaminopimeloyl-D-alanyl-D-alanine -> H+ + Undecaprenyl-diphospho-N-acetylmuramoyl-(N-acetylglucosamine)-L-ala-D-glu-meso-2,6-diaminopimeloyl-D-ala-D-ala + UDP | cytosol | 2.4.1.227 | k141_57_32 | -
Fatty-acid-CoA ligase (decanoate transport via vectoral Co-A coupling) | ATP [cytosol] + CoA [cytosol] + Decanoate (n-C10:0) [periplasm] + H+ [periplasm] -> AMP [cytosol] + Decanoyl-CoA (n-C10:0CoA) [cytosol] + H+ [cytosol] + Diphosphate [cytosol] | several | - | k141_31_130 or k141_59_31 or k141_71_71 or k141_81_112 | -
Fatty-acid-CoA thioesterase (decanoate) | Decanoyl-CoA (n-C10:0CoA) + H2O -> CoA + Decanoate (n-C10:0) + H+ | cytosol | 3.1.2.2 | - | -
Fatty-acid-CoA ligase (dodecanoate transport via vectoral Co-A coupling) | ATP [cytosol] + CoA [cytosol] + Dodecanoate (n-C12:0) [periplasm] + H+ [periplasm] -> AMP [cytosol] + Dodecanoyl-CoA (n-C12:0CoA) [cytosol] + H+ [cytosol] + Diphosphate [cytosol] | several | - | k141_31_130 or k141_59_31 or k141_71_71 or k141_81_112 | -
Fatty-acid-CoA thioesterase (dodecanoate) | Dodecanoyl-CoA (n-C12:0CoA) + H2O -> CoA + Dodecanoate (n-C12:0) + H+ | cytosol | 3.1.2.2 | - | -
Fatty-acid-CoA ligase (tetradecanoate transport via vectoral Co-A coupling) | ATP [cytosol] + CoA [cytosol] + H+ [periplasm] + Tetradecanoate (n-C14:0) [periplasm] -> AMP [cytosol] + H+ [cytosol] + Diphosphate [cytosol] + Tetradecanoyl-CoA (n-C14:0CoA) [cytosol] | several | - | k141_31_130 or k141_59_31 or k141_71_71 or k141_81_112 | -
Fatty-acid-CoA thioesterase (tetradecanoate) | H2O + Tetradecanoyl-CoA (n-C14:0CoA) -> CoA + H+ + Tetradecanoate (n-C14:0) | cytosol | 3.1.2.2 | - | -
Fatty-acid-CoA ligase (tetradecenoate transport via vectoral Co-A coupling) | ATP [cytosol] + CoA [cytosol] + H+ [periplasm] + Tetradecenoate (n-C14:1) [periplasm] -> AMP [cytosol] + H+ [cytosol] + Diphosphate [cytosol] + Tetradecenoyl-CoA (n-C14:1CoA) [cytosol] | several | - | k141_31_130 or k141_59_31 or k141_71_71 or k141_81_112 | -
Fatty-acid-CoA thioesterase (tetradecenoate) | H2O + Tetradecenoyl-CoA (n-C14:1CoA) -> CoA + H+ + Tetradecenoate (n-C14:1) | cytosol | - | - | -
Fatty-acid-CoA ligase (hexadecanoate transport via vectoral Co-A coupling) | ATP [cytosol] + CoA [cytosol] + H+ [periplasm] + Hexadecanoate (n-C16:0) [periplasm] -> AMP [cytosol] + H+ [cytosol] + Palmitoyl-CoA (n-C16:0CoA) [cytosol] + Diphosphate [cytosol] | several | - | k141_31_130 or k141_59_31 or k141_71_71 or k141_81_112 | -
Fatty-acid-CoA thioesterase (hexadecanoate) | H2O + Palmitoyl-CoA (n-C16:0CoA) -> CoA + H+ + Hexadecanoate (n-C16:0) | cytosol | 3.1.2.2, 3.1.2.22 | - | -
Fatty-acid-CoA ligase (hexadecenoate transport via vectoral Co-A coupling) | ATP [cytosol] + CoA [cytosol] + H+ [periplasm] + Hexadecenoate (n-C16:1) [periplasm] -> AMP [cytosol] + H+ [cytosol] + Hexadecenoyl-CoA (n-C16:1CoA) [cytosol] + Diphosphate [cytosol] | several | - | k141_31_130 or k141_59_31 or k141_71_71 or k141_81_112 | -
Fatty-acid-CoA thioesterase (hexadecenoate) | H2O + Hexadecenoyl-CoA (n-C16:1CoA) -> CoA + H+ + Hexadecenoate (n-C16:1) | cytosol | - | - | -
Fatty-acid-CoA ligase (octadecanoate transport via vectoral Co-A coupling) | ATP [cytosol] + CoA [cytosol] + H+ [periplasm] + Octadecanoate (n-C18:0) [periplasm] -> AMP [cytosol] + H+ [cytosol] + Diphosphate [cytosol] + Stearoyl-CoA (n-C18:0CoA) [cytosol] | several | - | k141_31_130 or k141_59_31 or k141_71_71 or k141_81_112 | -
Fatty-acid-CoA ligase (octadecenoate transport via vectoral Co-A coupling) | ATP [cytosol] + CoA [cytosol] + H+ [periplasm] + Octadecenoate (n-C18:1) [periplasm] -> AMP [cytosol] + H+ [cytosol] + Octadecenoyl-CoA (n-C18:1CoA) [cytosol] + Diphosphate [cytosol] | several | - | k141_31_130 or k141_59_31 or k141_71_71 or k141_81_112 | -
Fatty-acid-CoA thioesterase (octadecenoate) | H2O + Octadecenoyl-CoA (n-C18:1CoA) -> CoA + H+ + Octadecenoate (n-C18:1) | cytosol | - | - | -
Fatty-acid-CoA ligase (hexanoate transport via vectoral Co-A coupling) | ATP [cytosol] + CoA [cytosol] + H+ [periplasm] + Hexanoate (n-C6:0) [periplasm] -> AMP [cytosol] + H+ [cytosol] + Hexanoyl-CoA (n-C6:0CoA) [cytosol] + Diphosphate [cytosol] | several | - | k141_31_130 or k141_59_31 or k141_71_71 or k141_81_112 | -
Fatty-acid-CoA thioesterase (hexanoate) | H2O + Hexanoyl-CoA (n-C6:0CoA) -> CoA + H+ + Hexanoate (n-C6:0) | cytosol | - | - | -
Fatty-acid-CoA ligase (octanoate transport via vectoral Co-A coupling) | ATP [cytosol] + CoA [cytosol] + H+ [periplasm] + Octanoate (n-C8:0) [periplasm] -> AMP [cytosol] + H+ [cytosol] + Octanoyl-CoA (n-C8:0CoA) [cytosol] + Diphosphate [cytosol] | several | - | k141_31_130 or k141_59_31 or k141_71_71 or k141_81_112 | -
Glucosamine-1-phosphate N-acetyltransferase | Acetyl-CoA + D-Glucosamine 1-phosphate -> N-Acetyl-D-glucosamine 1-phosphate + CoA + H+ | cytosol | 2.3.1.157, 2.3.1.4 | k141_26_64 or k141_34_161 | -
UDP-N-acetylglucosamine diphosphorylase | N-Acetyl-D-glucosamine 1-phosphate + H+ + UTP -> Diphosphate + UDP-N-acetyl-D-glucosamine | cytosol | 2.7.7.23 | k141_26_64 or k141_34_161 | -
UDP-N-acetylglucosamine 1-carboxyvinyltransferase | Phosphoenolpyruvate + UDP-N-acetyl-D-glucosamine -> Phosphate + UDP-N-acetyl-3-O-(1-carboxyvinyl)-D-glucosamine | cytosol | 2.5.1.7 | k141_35_123 | -
UDP-N-acetylenolpyruvoylglucosamine reductase | H+ + NADPH + UDP-N-acetyl-3-O-(1-carboxyvinyl)-D-glucosamine -> NADP+ + UDP-N-acetylmuramate | cytosol | 1.3.1.98 | k141_25_13 | -
UDP-N-acetylmuramoyl-L-alanine synthetase | L-Alanine + ATP + UDP-N-acetylmuramate -> ADP + H+ + Phosphate + UDP-N-acetylmuramoyl-L-alanine | cytosol | 6.3.2.8 | k141_57_31 or k141_57_34 | -
UDP-N-acetylmuramoyl-L-alanyl-D-glutamate synthetase | ATP + D-Glutamate + UDP-N-acetylmuramoyl-L-alanine -> ADP + H+ + Phosphate + UDP-N-acetylmuramoyl-L-alanyl-D-glutamate | cytosol | 6.3.2.9 | k141_57_34 | -
UDP-N-acetylmuramoyl-L-alanyl-D-glutamyl-meso-2,6-diaminopimelate synthetase | Meso-2,6-Diaminoheptanedioate + ATP + UDP-N-acetylmuramoyl-L-alanyl-D-glutamate -> ADP + H+ + Phosphate + UDP-N-acetylmuramoyl-L-alanyl-D-gamma-glutamyl-meso-2,6-diaminopimelate | cytosol | 6.3.2.13 | k141_57_36 | -
UTP-glucose-1-phosphate uridylyltransferase (irreversible) | D-Glucose 1-phosphate + H+ + UTP -> Diphosphate + UDPglucose | cytosol | 2.7.7.64, 2.7.7.9 | k141_26_64 or k141_35_59 | -
Glutamate racemase | D-Glutamate <-> L-Glutamate | cytosol | 5.1.1.3 | k141_31_116 | -
Mannose-1-phosphate guanylyltransferase (GDP) | GDP + H+ + D-Mannose 1-phosphate -> GDP-D-mannose + Phosphate | cytosol | 2.7.7.22 | k141_26_64 or k141_48_97 or k141_81_113 | -
Myo-inositol 1-phosphatase | H2O + 1D-myo-Inositol 1-phosphate -> Myo-Inositol + Phosphate | cytosol | 3.1.3.25 | k141_59_89 or k141_81_79 | -
Phosphoglucosamine mutase | D-Glucosamine 1-phosphate <-> D-Glucosamine 6-phosphate | cytosol | 5.4.2.10 | k141_25_192 or k141_86_69 | -
Undecaprenyl-diphosphatase | H2O + Undecaprenyl diphosphate -> H+ + Phosphate + Undecaprenyl phosphate | cytosol | - | k141_50_7 or k141_78_15 | -
Undecaprenyl-diphosphatase (periplasm) | H2O + Undecaprenyl diphosphate -> H+ + Phosphate + Undecaprenyl phosphate | extracellular space | - | k141_78_15 | -
Glutamine-fructose-6-phosphate transaminase | D-Fructose 6-phosphate + L-Glutamine -> D-Glucosamine 6-phosphate + L-Glutamate | cytosol | 2.6.1.16 | - | -

Subsystem: Cell Envelope Biosynthesis